1732.0 (lanl/friendlyNets): Valine, leucine and isoleucine biosynthesis
Organism: Eubacterium oxidoreducens
10 reactions and 12 genes.
The model file names no subsystems; reactions are grouped by the subsystem or pathway that their identifiers have in BiGG, VMH, KEGG or MetaCyc, so a group may be only a fragment of its pathway.

reaction | equation | compartment | EC | gene rule | PMID
rxn00902_c0: acetyl-CoA:3-methyl-2-oxobutanoate C-acetyltransferase (thioester-hydrolysing, carboxymethyl-forming) | H2O + Acetyl-CoA + 3-Methyl-2-oxobutanoate → 2-Isopropylmalate + CoA + H+ | cytosol | 2.3.3.13, 4.1.3.12 | SDB06325.1 | -
rxn02789_c0: 2-Isopropylmalate hydro-lyase | 2-Isopropylmalate ⇌ H2O + 2-Isopropylmaleate | cytosol | 4.2.1.33 | ((SDB03356.1 or SDB03374.1) and (SDB03365.1 or SDB03384.1)) or SDB03365.1 or SDB03384.1 or SDB03356.1 or SDB03374.1 | -
rxn02811_c0: 3-Isopropylmalate hydro-lyase | 3-Isopropylmalate ⇌ 2-Isopropylmaleate + H2O | cytosol | 4.2.1.33 | ((SDB03356.1 or SDB03374.1) and (SDB03365.1 or SDB03384.1)) or SDB03365.1 or SDB03384.1 or SDB03356.1 or SDB03374.1 | -
rxn03435_c0: (R)-2,3-Dihydroxy-3-methylpentanoate:NADP+ oxidoreductase (isomerizing) | 2,3-Dihydroxy-3-methylvalerate + NADP ⇌ (R)-3-Hydroxy-3-methyl-2-oxopentanoate + NADPH + H+ | cytosol | 1.1.1.86 | SDB08805.1 | -
rxn03062_c0: 3-Isopropylmalate:NAD+ oxidoreductase | NAD + 3-Isopropylmalate ⇌ 2-isopropyl-3-oxosuccinate + NADH + H+ | cytosol | 1.1.1.85 | SDB13140.1 | -
rxn01208_c0: 2-Oxo-4-methyl-3-carboxypentanoate decarboxylation | H+ + 2-isopropyl-3-oxosuccinate → CO2 + 4MOP | cytosol | - | - | -
rxn03437_c0: (R)-2,3-Dihydroxy-3-methylpentanoate hydro-lyase | 2,3-Dihydroxy-3-methylvalerate → H2O + 3MOP | cytosol | 4.2.1.9 | SDB13151.1 | -
rxn00735_c0: (2R,3S)-3-methylmalate:NAD+ oxidoreductase | NADH + CO2 + 2-Oxobutyrate ⇌ D-erythro-3-Methylmalate + NAD | cytosol | 1.1.1.85 | SDB13140.1 | -
rxn03068_c0: (R)-2,3-Dihydroxy-3-methylbutanoate:NADP+ oxidoreductase (isomerizing) | NADP + 2,3-Dihydroxy-isovalerate ⇌ 2-Oxo-3-hydroxyisovalerate + NADPH + H+ | cytosol | 1.1.1.86 | SDB08805.1 | -
rxn08043_c0: pyruvate:2-oxobutanoate acetaldehydetransferase (decarboxylating) | Pyruvate + H+ + 2-Oxobutyrate → 2-Aceto-2-hydroxybutanoate + CO2 | cytosol | 2.2.1.6 | SDB26257.1 or SDB08797.1 or SDB26267.1 or SDB13165.1 | -